Toluene degradation in Hoylesella buccalis ATCC 35310
Subsystem of 679190.3 (emmamglass/bacterialvaginosis_interactions), a genome-scale metabolic model of Hoylesella buccalis ATCC 35310. It holds 4 reactions and 2 genes.
The model file names no subsystems; reactions are grouped by the subsystem or pathway that their identifiers have in BiGG, VMH, KEGG or MetaCyc, so a group may be only a fragment of its pathway.
The model names genes by KEGG entries, such as thc:TCCBUS3UF1_17280. These are probably homologs, not this organism's own genes.

1. Dienelactone Hydrolase (rxn16084_c), EC 3.1.1.45
   2-Chloro-5-methyl-cis-dienelactone + H2O <-> 2-Chloro-5-methylmaleylacetate + H+  (cytosol)
   Genes: thc:TCCBUS3UF1_17280

2. Dienelactone Hydrolase (rxn16082_c), EC 3.1.1.45
   3-Chloro-2-methylmaleylacetate + H+ -> 3-Chloro-2-methyldienelactone + H2O  (cytosol)
   Genes: thc:TCCBUS3UF1_17280

3. Toluene,NADPH:oxogen oxidoreductase (2-hydroxylating) (rxn02540_c), EC 1.14.13.7
   Toluol + NADPH + O2 + H+ -> o-Cresol + H2O + NADP  (cytosol)
   Genes: achi:CDG60_14320

4. o-Cresol,NADPH:oxogen oxidoreductase (2-hydroxylating) (rxn02577_c), EC 1.14.13.7
   NADPH + O2 + H+ + o-Cresol -> H2O + NADP + 3-Methylcatechol  (cytosol)
   Genes: achi:CDG60_14320

Genes: thc:TCCBUS3UF1_17280, achi:CDG60_14320